One subsystem of 562.0 (lanl/friendlyNets), a genome-scale metabolic model of Escherichia coli: 12 reactions and 9 genes.
The model file names no subsystems; reactions are grouped by the subsystem or pathway that their identifiers have in BiGG, VMH, KEGG or MetaCyc, so a group may be only a fragment of its pathway.

1. N-Succinyl-L-2,6-diaminoheptanedioate:2-oxoglutarate amino-transferase, EC 2.6.1.17
   N-Succinyl-L-2,6-diaminopimelate + 2-Oxoglutarate ⇌ N-Succinyl-L-2-amino-6-oxopimelate + L-Glutamate  (cytosol)
   Genes: MCZ6946962.1

2. N-Succinyl-LL-2,6-diaminoheptanedioate amidohydrolase, EC 3.5.1.18
   H2O + N-Succinyl-L-2,6-diaminopimelate ⇌ Succinate + LL-2,6-Diaminopimelate  (cytosol)
   Genes: MCZ6946066.1

3. LL-2,6-Diaminoheptanedioate 2-epimerase, EC 5.1.1.7
   LL-2,6-Diaminopimelate ⇌ meso-2,6-Diaminopimelate  (cytosol)
   Genes: MCZ6947455.1

4. UDP-N-acetylmuramoyl-L-alanyl-D-glutamate:(L)-meso-2,6-diaminoheptanedioate gamma-ligase (ADP-forming), EC 6.3.2.13
   UDP-N-acetylmuramoyl-L-alanyl-D-glutamate + ATP + meso-2,6-Diaminopimelate → ADP + Phosphate + H+ + UDP-N-acetylmuramoyl-L-alanyl-D-gamma-glutamyl-meso-2-6-diaminopimelate  (cytosol)
   Genes: MCZ6948083.1

5. UDP-N-acetylmuramoyl-L-alanyl-D-glutamyl-meso-2,6-diaminoheptanedioate:D-alanyl-D-alanine ligase(ADP-forming), EC 6.3.2.10, 6.3.2.15
   ATP + Ala-Ala + UDP-N-acetylmuramoyl-L-alanyl-D-gamma-glutamyl-meso-2-6-diaminopimelate → ADP + Phosphate + H+ + UDP-N-acetylmuramoyl-L-alanyl-D-glutamyl-6-carboxy-L-lysyl-D-alanyl- D-alanine  (cytosol)
   Genes: MCZ6948084.1

6. meso-2,6-diaminoheptanedioate carboxy-lyase (L-lysine-forming), EC 4.1.1.20
   H+ + meso-2,6-Diaminopimelate → CO2 + L-Lysine  (cytosol)
   Genes: MCZ6946430.1

7. L-aspartate-4-semialdehyde hydro-lyase [adding pyruvate and cyclizing; (2S,4S)-4-hydroxy-2,3,4,5-tetrahydrodipicolinate-forming], EC 4.3.3.7
   Pyruvate + L-Aspartate4-semialdehyde ⇌ (2S,4S)-4-Hydroxy-2,3,4,5-tetrahydrodipicolinate + H2O + H+  (cytosol)
   Genes: MCZ6946073.1

8. 2,3,4,5-tetrahydrodipicolinate:NADP+ 4-oxidoreductase
   H2O + NADP + tetrahydrodipicolinate ⇌ NADPH + H+ + (2S,4S)-4-Hydroxy-2,3,4,5-tetrahydrodipicolinate  (cytosol)
   Genes: MCZ6948039.1

9. 2,3,4,5-tetrahydrodipicolinate:NAD+ 4-oxidoreductase, EC 1.17.1.8
   H2O + NAD + tetrahydrodipicolinate ⇌ NADH + H+ + (2S,4S)-4-Hydroxy-2,3,4,5-tetrahydrodipicolinate  (cytosol)
   Genes: MCZ6948039.1

10. rxn03012, EC 3.5.99.-
   L-2-Amino-6-oxopimelate → H2O + H+ + tetrahydrodipicolinate  (cytosol)

11. Succinyl-CoA:2,3,4,5-tetrahydropyridine-2,6-dicarboxylate N-succinyltransferase, EC 2.3.1.117
   tetrahydrodipicolinate + H2O + Succinyl-CoA → CoA + N-Succinyl-L-2-amino-6-oxopimelate  (cytosol)
   Genes: MCZ6948163.1

12. 2,3,4,5-Tetrahydrodipicolinate:NADP+ oxidoreductase, EC 1.3.1.26
   NADP + tetrahydrodipicolinate ⇌ NADPH + H+ + Dihydrodipicolinate  (cytosol)
   Genes: MCZ6948039.1

Genes: MCZ6947455.1, MCZ6948083.1, MCZ6946430.1, MCZ6946962.1, MCZ6948084.1, MCZ6948163.1, MCZ6948039.1, MCZ6946066.1, MCZ6946073.1

Subsystem: Lysine biosynthesis